Lactobacillus plantarum strain AG30 (Tjmoutinho/Lactobacillus): Cysteine and methionine metabolism
Organism: Lactiplantibacillus plantarum
18 reactions and 19 genes.
The model file names no subsystems; reactions are grouped by the subsystem or pathway that their identifiers have in BiGG, VMH, KEGG or MetaCyc, so a group may be only a fragment of its pathway.

1. acetyl-CoA:L-serine O-acetyltransferase, EC 2.3.1.30
   Acetyl-CoA + L-Serine -> CoA + O-Acetyl-L-serine  (cytosol)
   Genes: 1590_._141_._peg_._1511

2. Methylthioadenosine methylthioribohydrolase, EC 3.2.2.16, 3.2.2.9
   H2O + 5-Methylthioadenosine <-> Adenine + 5-Methylthio-D-ribose  (cytosol)
   Genes: 1590_._141_._peg_._50 and 1590_._141_._peg_._50

3. S-Adenosyl-L-homocysteine homocysteinylribohydrolase, EC 3.2.2.9
   H2O + S-Adenosyl-homocysteine <-> Adenine + S-Ribosylhomocysteine  (cytosol)
   Genes: 1590_._141_._peg_._50 and 1590_._141_._peg_._50

4. L-Cysteine hydrogen-sulfide-lyase (deaminating; pyruvate-forming), EC 4.1.99.1, 4.4.1.1, 4.4.1.28
   H2O + L-Cysteine -> NH3 + Pyruvate + H+ + H2S  (cytosol)
   Genes: 1590_._141_._peg_._1510

5. O4-succinyl-L-homoserine:hydrogen sulfide S-(3-amino-3-carboxypropyl)transferase, EC 2.5.1.-, 2.5.1.48
   H2S + O-Succinyl-L-homoserine -> Succinate + Homocysteine  (cytosol)
   Genes: 1590_._141_._peg_._2683

6. S-Adenosyl-L-methionine:L-homocysteine S-methyltransferase, EC 2.1.1.10
   S-Adenosyl-L-methionine + Homocysteine -> S-Adenosyl-homocysteine + L-Methionine + H+  (cytosol)
   Genes: 1590_._141_._peg_._733

7. S-Adenosyl-L-homocysteine hydrolase, EC 3.3.1.1
   H2O + S-Adenosyl-homocysteine <-> Homocysteine + Adenosine  (cytosol)
   Genes: 1590_._141_._peg_._980

8. 5-Methyltetrahydropteroyltri-L-glutamate:L-homocysteine S-methyltransferase, EC 2.1.1.14
   Homocysteine + 5-Methyltetrahydropteroyltri-L-glutamate <-> L-Methionine + Tetrahydropteroyltri-L-glutamate  (cytosol)
   Genes: 1590_._141_._peg_._3337 or 1590_._141_._peg_._766

9. ATP:L-methionine S-adenosyltransferase, EC 2.5.1.6
   H2O + ATP + L-Methionine -> Phosphate + PPi + S-Adenosyl-L-methionine + H+  (cytosol)
   Genes: 1590_._141_._peg_._729

10. 2-keto-4-methylthiobutyrate transamination, EC 2.6.1.5, 2.6.1.57
   L-Glutamate + 4-methylthio 2-oxobutyrate <-> 2-Oxoglutarate + L-Methionine  (cytosol)
   Genes: 1590_._141_._peg_._1431

11. 5-Methyltetrahydrofolate:L-homocysteine S-methyltransferase, EC 2.1.1.13
   Homocysteine + 5-Methyltetrahydrofolate -> L-Methionine + Tetrahydrofolate  (cytosol)

12. O-acetyl-L-homoserine:hydrogen sulfide S-(3-amino-3-carboxypropyl)transferase, EC 2.5.1.49, 4.2.99.10
   H2S + O-Acetyl-L-homoserine -> Acetate + Homocysteine  (cytosol)
   Genes: 1590_._141_._peg_._2683

13. O-Acetyl-L-homoserine succinate-lyase (adding cysteine), EC 2.5.1.48
   L-Cysteine + O-Acetyl-L-homoserine <-> Acetate + H+ + Cystathionine  (cytosol)
   Genes: 1590_._141_._peg_._2609

14. Acetyl-CoA:L-homoserine O-acetyltransferase, EC 2.3.1.31
   Acetyl-CoA + L-Homoserine -> CoA + O-Acetyl-L-homoserine  (cytosol)
   Genes: 1590_._141_._peg_._1298

15. O-acetyl-L-homoserine acetate-lyase (L-homocysteine forming)
   H2S2O3 + O-Acetyl-L-homoserine + trdrd -> Acetate + H+ + Sulfite + Homocysteine + trdox  (cytosol)
   Genes: 1590_._141_._peg_._2683

16. 3-Mercaptolactate:NAD+ oxidoreductase, EC 1.1.1.27
   NAD + 3-Mercaptolactate <-> NADH + H+ + Mercaptopyruvate  (cytosol)
   Genes: 1590_._141_._peg_._119 or 1590_._141_._peg_._1291 or 1590_._141_._peg_._1422 or 1590_._141_._peg_._2852 or 1590_._141_._peg_._3420 or 1590_._141_._peg_._371

17. Succinyl-CoA:L-homoserine O-succinyltransferase, EC 2.3.1.46
   Succinyl-CoA + L-Homoserine -> CoA + O-Succinyl-L-homoserine  (cytosol)
   Genes: 1590_._141_._peg_._2682

18. O-Succinyl-L-homoserine succinate-lyase (deaminating; 2-oxobutanoate-forming), EC 2.5.1.48, 4.3.1.-
   H2O + O-Succinyl-L-homoserine -> NH3 + Succinate + H+ + 2-Oxobutyrate  (cytosol)
   Genes: 1590_._141_._peg_._2609